Cardiolipin Biosynthesis CL(18:0/18:0/18:0/16:1(9Z)) (SMP0028020, PW028897)

Organism: Homo sapiens
Category: Metabolite Pathway / Metabolic

Description
Cardiolipin (CL) is an important component of the inner mitochondrial membrane where it constitutes about 20% of the total lipid composition. It is essential for the optimal function of numerous enzymes that are involved in mitochondrial energy metabolism. (Wikipedia) Cardiolipin biosynthesis occurs mainly in the mitochondria, but there also exists an alternative synthesis route for CDP-diacylglycerol that takes place in the endoplasmic reticulum. This second route may supplement this pathway. All membrane-localized enzymes are coloured dark green in the image. First, dihydroxyacetone phosphate (or glycerone phosphate) from glycolysis is used by the cytosolic enzyme glycerol-3-phosphate dehydrogenase [NAD(+)] to synthesize sn-glycerol 3-phosphate. Second, the mitochondrial outer membrane enzyme glycerol-3-phosphate acyltransferase esterifies an acyl-group to the sn-1 position of sn-glycerol 3-phosphate to form 1-acyl-sn-glycerol 3-phosphate (lysophosphatidic acid or LPA). Third, the enzyme 1-acyl-sn-glycerol-3-phosphate acyltransferase converts LPA into phosphatidic acid (PA or 1,2-diacyl-sn-glycerol 3-phosphate) by esterifying an acyl-group to the sn-2 position of the glycerol backbone. PA is then transferred to the inner mitochondrial membrane to continue cardiolipin synthesis. Fourth, magnesium-dependent phosphatidate cytidylyltransferase catalyzes the conversion of PA into CDP-diacylglycerol. Fifth, CDP-diacylglycerol--glycerol-3-phosphate 3-phosphatidyltransferase synthesizes phosphatidylglycerophosphate (PGP). Sixth, phosphatidylglycerophosphatase and protein-tyrosine phosphatase dephosphorylates PGP to form phosphatidylglycerol (PG). Last, cardiolipin synthase catalyzes the synthesis of cardiolipin by transferring a phosphatidyl group from a second CDP-diacylglycerol to PG. It requires a divalent metal cation cofactor.

Reactions
1. NADH + Dihydroxyacetone phosphate + Hydrogen Ion => NAD + Glycerol 3-phosphate; catalysed by Glycerol-3-phosphate dehydrogenase [NAD(+)], cytoplasmic (GPD1)
2. Stearoyl-CoA + Glycerol 3-phosphate => Coenzyme A + LPA(18:0/0:0); catalysed by Glycerol-3-phosphate acyltransferase 1, mitochondrial (GPAM)
3. Stearoyl-CoA + LPA(18:0/0:0) => Coenzyme A + PA(18:0/18:0); catalysed by 1-acyl-sn-glycerol-3-phosphate acyltransferase epsilon (AGPAT5)
4. Cytidine triphosphate + PA(18:0/18:0) => Pyrophosphate + CDP-DG(18:0/18:0); catalysed by Phosphatidate cytidylyltransferase 2 (CDS2); EC 2.7.7.41
5. CDP-DG(18:0/18:0) + Glycerol 3-phosphate => Cytidine monophosphate + PGP(18:0/18:0); catalysed by CDP-diacylglycerol--glycerol-3-phosphate 3-phosphatidyltransferase, mitochondrial (PGS1); EC 2.7.8.5
6. Water + PGP(18:0/18:0) => PG(18:0/18:0) + Phosphate; catalysed by Phosphatidylglycerophosphatase and protein-tyrosine phosphatase 1 (PTPMT1)
7. PG(18:0/18:0) + CDP-DG(18:0/16:1(9Z)) => Cytidine monophosphate + CL(18:0/18:0/18:0/16:1(9Z)); catalysed by Cardiolipin synthase (CRLS1)

Linked pathways
Glycolysis via Dihydroxyacetone phosphate

Proteins
Phosphatidate cytidylyltransferase 2 (CDS2, O95674); Cardiolipin synthase (CRLS1, Q9UJA2); CDP-diacylglycerol--glycerol-3-phosphate 3-phosphatidyltransferase, mitochondrial (PGS1, Q32NB8); Glycerol-3-phosphate acyltransferase 1, mitochondrial (GPAM, Q9HCL2); Glycerol-3-phosphate dehydrogenase [NAD(+)], cytoplasmic (GPD1, P21695); Phosphatidylglycerophosphatase and protein-tyrosine phosphatase 1 (PTPMT1, Q8WUK0); 1-acyl-sn-glycerol-3-phosphate acyltransferase epsilon (AGPAT5, Q9NUQ2)

Metabolites
CDP-DG(18:0/16:1(9Z)); CDP-DG(18:0/18:0); CL(18:0/18:0/18:0/16:1(9Z)); Coenzyme A; Cytidine monophosphate; Cytidine triphosphate; Dihydroxyacetone phosphate; Glycerol 3-phosphate; Hydrogen Ion; LPA(18:0/0:0); NAD; NADH; PA(18:0/18:0); PG(18:0/18:0); PGP(18:0/18:0); Phosphate; Pyrophosphate; Stearoyl-CoA; Water

References
PMID 16678169, PMID 21173190, PMID 22409430, PMID 18238778, PMID 16460752, PMID 24549054, PMID 7772607, PMID 14702039, PMID 17974005